Cardiolipin Biosynthesis CL(18:1(11Z)/18:1(11Z)/22:5(7Z,10Z,13Z,16Z,19Z)/22:5(7Z,10Z,13Z,16Z,19Z)) (SMP0070490, PW071506)

Organism: Mus musculus
Category: Metabolic

Reactions and transport
1. NADH + Dihydroxyacetone phosphate + Hydrogen Ion => NAD + Glycerol 3-phosphate; catalyst: Glycerol-3-phosphate dehydrogenase [NAD(+)], cytoplasmic (Gpd1)
2. Glycerol 3-phosphate + cis-Vaccenoyl-CoA => Coenzyme A + LPA(18:1(11Z)/0:0); catalyst: Glycerol-3-phosphate acyltransferase 1, mitochondrial (Gpam)
3. LPA(18:1(11Z)/0:0) + cis-Vaccenoyl-CoA => Coenzyme A + PA(18:1(11Z)/18:1(11Z)); catalyst: 1-acyl-sn-glycerol-3-phosphate acyltransferase epsilon (Agpat5)
4. Transport: PA(18:1(11Z)/18:1(11Z)) [Mitochondrial Outer Membrane] => PA(18:1(11Z)/18:1(11Z)) [Mitochondrial Inner Membrane]
5. Cytidine triphosphate + PA(18:1(11Z)/18:1(11Z)) => Pyrophosphate + CDP-DG(18:1(11Z)/18:1(11Z)); catalyst: Phosphatidate cytidylyltransferase 2 (Cds2); EC 2.7.7.41
6. CDP-DG(18:1(11Z)/18:1(11Z)) + Glycerol 3-phosphate => Cytidine monophosphate + PGP(18:1(11Z)/18:1(11Z)); catalyst: CDP-diacylglycerol--glycerol-3-phosphate 3-phosphatidyltransferase, mitochondrial (Pgs1); EC 2.7.8.5
7. Water + PGP(18:1(11Z)/18:1(11Z)) => Phosphate + PG(18:1(11Z)/18:1(11Z)); catalyst: Phosphatidylglycerophosphatase and protein-tyrosine phosphatase 1 (Ptpmt1)
8. CDP-DG(22:5(7Z,10Z,13Z,16Z,19Z)/22:5(7Z,10Z,13Z,16Z,19Z)) + PG(18:1(11Z)/18:1(11Z)) => Cytidine monophosphate + CL(18:1(11Z)/18:1(11Z)/22:5(7Z,10Z,13Z,16Z,19Z)/22:5(7Z,10Z,13Z,16Z,19Z)); catalyst: Cardiolipin synthase (CMP-forming) (Crls1)

Linked pathways
Glycolysis via Dihydroxyacetone phosphate

Proteins
Glycerol-3-phosphate acyltransferase 1, mitochondrial (Gpam, Q61586); Phosphatidylglycerophosphatase and protein-tyrosine phosphatase 1 (Ptpmt1, Q66GT5); CDP-diacylglycerol--glycerol-3-phosphate 3-phosphatidyltransferase, mitochondrial (Pgs1, Q8BHF7); Phosphatidate cytidylyltransferase 2 (Cds2, Q99L43); 1-acyl-sn-glycerol-3-phosphate acyltransferase epsilon (Agpat5, Q9D1E8); Cardiolipin synthase (CMP-forming) (Crls1, Q80ZM8); Glycerol-3-phosphate dehydrogenase [NAD(+)], cytoplasmic (Gpd1, P13707)

Metabolites
CDP-DG(18:1(11Z)/18:1(11Z)); CDP-DG(22:5(7Z,10Z,13Z,16Z,19Z)/22:5(7Z,10Z,13Z,16Z,19Z)); CL(18:1(11Z)/18:1(11Z)/22:5(7Z,10Z,13Z,16Z,19Z)/22:5(7Z,10Z,13Z,16Z,19Z)); Coenzyme A; Cytidine monophosphate; Cytidine triphosphate; Dihydroxyacetone phosphate; Glycerol 3-phosphate; Hydrogen Ion; LPA(18:1(11Z)/0:0); NAD; NADH; PA(18:1(11Z)/18:1(11Z)); PG(18:1(11Z)/18:1(11Z)); PGP(18:1(11Z)/18:1(11Z)); Phosphate; Pyrophosphate; Water; cis-Vaccenoyl-CoA

Description
Cardiolipin (CL) is an important component of the inner mitochondrial membrane where it constitutes about 20% of the total lipid composition. It is essential for the optimal function of numerous enzymes that are involved in mitochondrial energy metabolism (Wikipedia). Cardiolipin biosynthesis occurs mainly in the mitochondria, but there also exists an alternative synthesis route for CDP-diacylglycerol that takes place in the endoplasmic reticulum. This second route may supplement this pathway. All membrane-localized enzymes are coloured dark green in the image. First, dihydroxyacetone phosphate (or glycerone phosphate) from glycolysis is used by the cytosolic enzyme glycerol-3-phosphate dehydrogenase [NAD(+)] to synthesize sn-glycerol 3-phosphate. Second, the mitochondrial outer membrane enzyme glycerol-3-phosphate acyltransferase esterifies an acyl-group to the sn-1 position of sn-glycerol 3-phosphate to form 1-acyl-sn-glycerol 3-phosphate (lysophosphatidic acid or LPA). Third, the enzyme 1-acyl-sn-glycerol-3-phosphate acyltransferase converts LPA into phosphatidic acid (PA or 1,2-diacyl-sn-glycerol 3-phosphate) by esterifying an acyl-group to the sn-2 position of the glycerol backbone. PA is then transferred to the inner mitochondrial membrane to continue cardiolipin synthesis. Fourth, magnesium-dependent phosphatidate cytidylyltransferase catalyzes the conversion of PA into CDP-diacylglycerol. Fifth, CDP-diacylglycerol--glycerol-3-phosphate 3-phosphatidyltransferase synthesizes phosphatidylglycerophosphate (PGP). Sixth, phosphatidylglycerophosphatase and protein-tyrosine phosphatase dephosphorylates PGP to form phosphatidylglycerol (PG). Last, cardiolipin synthase catalyzes the synthesis of cardiolipin by transferring a phosphatidyl group from a second CDP-diacylglycerol to PG. It requires a divalent metal cation cofactor.